Purine metabolism in Bifidobacterium pseudocatenulatum
Subsystem of 28026.0 (lanl/friendlyNets), a genome-scale metabolic model of Bifidobacterium pseudocatenulatum. It holds 52 reactions and 36 genes.
The model file names no subsystems; reactions are grouped by the subsystem or pathway that their identifiers have in BiGG, VMH, KEGG or MetaCyc, so a group may be only a fragment of its pathway.

1. XTP pyrophosphohydrolase (rxn01962_c0), EC 3.6.1.-, 3.6.1.19, 3.6.1.66
   XTP + H2O => XMP + PPi + 2 H+  (cytosol)
   Genes: QTL81803.1

2. Xanthosine-5'-phosphate:L-glutamine amido-ligase (AMP-forming) (rxn00917_c0), EC 6.3.5.2
   H2O + ATP + L-Glutamine + XMP => PPi + AMP + L-Glutamate + 3 H+ + GMP  (cytosol)
   Genes: QTL82271.1 or QTL82271.1

3. Guanosine 5'-monophosphate phosphohydrolase (rxn00913_c0), EC 3.1.3.5
   GMP + H2O => Guanosine + Phosphate  (cytosol)
   Genes: QTL81297.1 or QTL82221.1

4. Guanosine ribohydrolase (rxn01226_c0), EC 3.2.2.1, 3.2.2.8
   H2O + Guanosine <=> D-Ribose + Guanine  (cytosol)
   Genes: QTL81460.1 or QTL81236.1

5. Adenosine ribohydrolase (rxn00927_c0), EC 3.2.2.1, 3.2.2.7, 3.2.2.8
   Adenosine + H2O <=> D-Ribose + Adenine  (cytosol)
   Genes: QTL82083.1

6. Xanthosine ribohydrolase (rxn01545_c0), EC 3.2.2.1, 3.2.2.8
   Xanthosine + H2O <=> XAN + D-Ribose  (cytosol)
   Genes: QTL81460.1 or QTL81236.1

7. Inosine ribohydrolase (rxn01299_c0), EC 3.2.2.1, 3.2.2.2, 3.2.2.8
   H2O + Inosine <=> D-Ribose + HYXN  (cytosol)
   Genes: QTL81460.1 or QTL81236.1 or QTL82083.1

8. IMP:diphosphate phospho-D-ribosyltransferase (rxn00836_c0), EC 2.4.2.8
   PRPP + HYXN => IMP + PPi + H+  (cytosol)
   Genes: QTL81981.1

9. IMP:L-aspartate ligase (GDP-forming) (rxn00838_c0), EC 6.3.4.4
   GTP + L-Aspartate + IMP => Phosphate + GDP + 2 H+ + Adenylosuccinate  (cytosol)
   Genes: QTL81645.1

10. N6-(1,2-dicarboxyethyl)AMP AMP-lyase (fumarate-forming) (rxn00800_c0), EC 4.3.2.2
   Adenylosuccinate <=> Fumarate + AMP  (cytosol)
   Genes: QTL82121.1 or QTL82121.1

11. 1-(5'-Phosphoribosyl)-5-amino-4-(N-succinocarboxamide)-imidazole AMP-lyase (rxn03136_c0), EC 4.3.2.2
   SAICAR <=> H+ + Fumarate + AICAR  (cytosol)
   Genes: QTL82121.1

12. 1-(5'-Phosphoribosyl)-5-amino-4-imidazolecarboxamide:pyrophosphate phosphoribosyltransferase (rxn03039_c0), EC 2.4.2.7
   AICAR + PPi + H+ <=> 5-Amino-4-imidazolecarboxyamide + PRPP  (cytosol)
   Genes: QTL80887.1

13. AMP:diphosphate phospho-D-ribosyltransferase (rxn00139_c0), EC 2.4.2.7, 2.4.2.8
   PRPP + Adenine => PPi + AMP + H+  (cytosol)
   Genes: QTL80887.1

14. 5-phosphoribosylamine:diphosphate phospho-alpha-D-ribosyltransferase (glutamate-amidating) (rxn00790_c0), EC 2.4.2.14
   H2O + L-Glutamine + PRPP => 5-Phosphoribosylamine + PPi + L-Glutamate + H+  (cytosol)
   Genes: QTL82087.1

15. 5-Phospho-D-ribosylamine:glycine ligase (ADP-forming) (rxn02895_c0), EC 6.3.4.13
   ATP + Glycine + 5-Phosphoribosylamine => GAR + ADP + Phosphate + H+  (cytosol)
   Genes: QTL82085.1

16. GMP:diphosphate 5-phospho-alpha-D-ribosyltransferase (rxn00915_c0), EC 2.4.2.22, 2.4.2.7, 2.4.2.8
   Guanine + PRPP => PPi + H+ + GMP  (cytosol)
   Genes: QTL81981.1

17. ATP:GMP phosphotransferase (rxn00239_c0), EC 2.7.4.8
   ATP + H+ + GMP <=> ADP + GDP  (cytosol)
   Genes: QTL82104.1

18. XMP:pyrophosphate phosphoribosyltransferase (rxn01544_c0), EC 2.4.2.22, 2.4.2.8
   PRPP + XAN => PPi + H+ + XMP  (cytosol)
   Genes: QTL82277.1

19. Xanthosine 5'-phosphate phosphohydrolase (rxn01961_c0), EC 3.1.3.5
   H2O + XMP => Phosphate + Xanthosine  (cytosol)
   Genes: QTL81297.1 or QTL82221.1

20. IMP:NAD+ oxidoreductase (rxn00834_c0), EC 1.1.1.205
   H2O + NAD + IMP <=> NADH + H+ + XMP  (cytosol)
   Genes: QTL82408.1 or QTL82014.1

21. 10-Formyltetrahydrofolate:5'-phosphoribosyl-5-amino-4-imidazolecarboxamide formyltransferase (rxn03137_c0), EC 2.1.2.3
   10-Formyltetrahydrofolate + AICAR <=> Tetrahydrofolate + FAICAR  (cytosol)
   Genes: QTL80883.1

22. IMP 1,2-hydrolase (decyclizing) (rxn00832_c0), EC 2.1.2.3, 3.5.4.10
   H2O + IMP <=> FAICAR  (cytosol)
   Genes: QTL80883.1

23. Inosine 5'-monophosphate phosphohydrolase (rxn00831_c0), EC 3.1.3.5, 3.1.3.99
   H2O + IMP => Inosine + Phosphate  (cytosol)
   Genes: QTL81297.1 or QTL82221.1

24. guanosine-3',5'-bis(diphosphate) 3'-diphosphohydrolase (rxn00242_c0), EC 3.1.7.2
   Guanosine 3',5'-bis(diphosphate) + H2O => GDP + PPi  (cytosol)
   Genes: QTL81093.1

25. Inosine 5'-triphosphate pyrophosphohydrolase (rxn00514_c0), EC 3.6.1.-, 3.6.1.19, 3.6.1.8
   ITP + H2O => PPi + 2 H+ + IMP  (cytosol)
   Genes: QTL81803.1

26. ATP:AMP phosphotransferase (rxn00097_c0), EC 2.7.4.3
   ATP + AMP + H+ <=> 2 ADP  (cytosol)
   Genes: QTL81914.1

27. 2'-Deoxyguanosine 5'-triphosphate:oxydized-thioredoxin 2'-oxidoreductase (rxn05234_c0), EC 1.17.4.2
   GTP + trdrd => H2O + dGTP + trdox  (cytosol)
   Genes: QTL81292.1

28. dGTP:pyruvate 2-O-phosphotransferase (rxn01354_c0), EC 2.7.1.40
   dGTP + Pyruvate <=> dGDP + Phosphoenolpyruvate + H+  (cytosol)
   Genes: QTL82250.1

29. dATP:pyruvate 2-O-phosphotransferase (rxn00840_c0), EC 2.7.1.40
   Pyruvate + dATP <=> Phosphoenolpyruvate + H+ + dADP  (cytosol)
   Genes: QTL82250.1

30. ATP:dAMP phosphotransferase (rxn01127_c0), EC 2.7.4.11, 2.7.4.3
   dAMP + ATP + H+ <=> ADP + dADP  (cytosol)
   Genes: QTL81914.1

31. ATP:(d)GMP phosphotransferase (rxn01509_c0), EC 2.7.4.12, 2.7.4.8
   ATP + H+ + dGMP <=> ADP + dGDP  (cytosol)
   Genes: QTL82104.1

32. 2'-Deoxyguanosine 5'-triphosphate diphosphohydrolase (rxn01351_c0), EC 3.6.1.-, 3.6.1.19
   H2O + dGTP => PPi + 2 H+ + dGMP  (cytosol)
   Genes: QTL82438.1

33. 2'-Deoxyguanosine 5'-monophosphate phosphohydrolase (rxn01445_c0), EC 3.1.3.5
   dGMP + H2O => Deoxyguanosine + Phosphate  (cytosol)
   Genes: QTL81297.1 or QTL82221.1

34. P1,P4-bis(5'-adenosyl)-tetraphosphate adenylohydrolase (rxn00133_c0), EC 3.6.1.17, 3.6.1.61
   AppppA + H2O <=> ATP + AMP + H+  (cytosol)
   Genes: QTL81588.1

35. ADPribose ribophosphohydrolase (rxn00775_c0), EC 3.6.1.-, 3.6.1.13, 3.6.1.21
   ADPribose + H2O => AMP + 2 H+ + ribose-5-phosphate  (cytosol)
   Genes: QTL82267.1

36. 2'-Deoxyadenosine 5'-diphosphate:oxidized-thioredoxin 2'-oxidoreductase (rxn05231_c0), EC 1.17.4.1
   ADP + trdrd => H2O + dADP + trdox  (cytosol)
   Genes: QTL82317.1 and QTL82315.1 and QTL82316.1

37. GTP:pyruvate 2-O-phosphotransferase (rxn00304_c0), EC 2.7.1.40
   Pyruvate + GTP => GDP + Phosphoenolpyruvate + H+  (cytosol)
   Genes: QTL82250.1

38. ATP:GTP 3'-diphosphotransferase (rxn00303_c0), EC 2.7.6.5
   ATP + GTP => Guanosine 5'-triphosphate,3'-diphosphate + AMP + 2 H+  (cytosol)
   Genes: QTL81120.1 or QTL81093.1

39. ATP diphosphate-lyase (cyclizing; 3',5'-cyclic-AMP-forming) (rxn00065_c0), EC 4.6.1.1
   ATP => cAMP + PPi + H+  (cytosol)
   Genes: QTL81837.1

40. 5'-Phosphoribosylformylglycinamide:L-glutamine amido-ligase (ADP-forming) (rxn03084_c0), EC 6.3.5.3
   N-Formyl-GAR + H2O + ATP + L-Glutamine => ADP + Phosphate + L-Glutamate + H+ + 5'-Phosphoribosylformylglycinamidine  (cytosol)
   Genes: QTL82090.1 and QTL82090.1

41. 2-(Formamido)-N1-(5-phosphoribosyl)acetamidine cyclo-ligase (ADP-forming) (rxn02937_c0), EC 6.3.3.1
   5'-Phosphoribosylformylglycinamidine + ATP => AIR + ADP + Phosphate + H+  (cytosol)
   Genes: QTL82086.1

42. 5-amino-1-(5-phospho-D-ribosyl)imidazole:carbon-dioxide ligase (ADP-forming) (rxn05114_c0), EC 6.3.4.18
   ATP + H2CO3 + AIR => ADP + Phosphate + H+ + 5-phosphoribosyl-5-carboxyaminoimidazole  (cytosol)
   Genes: QTL82076.1

43. 5-carboxyamino-1-(5-phospho-D-ribosyl)imidazole carboxymutase (rxn05115_c0), EC 5.4.99.18
   5-phosphoribosyl-5-carboxyaminoimidazole <=> 5'-Phosphoribosyl-4-carboxy-5-aminoimidazole  (cytosol)
   Genes: QTL82075.1

44. 1-(5-Phosphoribosyl)-5-amino-4-carboxyimidazole:L-aspartate ligase (ADP-forming) (rxn03147_c0), EC 6.3.2.6
   5'-Phosphoribosyl-4-carboxy-5-aminoimidazole + ATP + L-Aspartate => SAICAR + ADP + Phosphate + H+  (cytosol)
   Genes: QTL82091.1

45. 2'-Deoxyadenosine 5'-monophosphate phosphohydrolase (rxn01507_c0), EC 3.1.3.5
   H2O + dAMP => Deoxyadenosine + Phosphate  (cytosol)
   Genes: QTL81297.1 or QTL82221.1

46. GTP diphosphohydrolase (diphosphate-forming) (rxn00301_c0), EC 3.6.1.19, 3.6.1.8
   H2O + GTP => PPi + 2 H+ + GMP  (cytosol)
   Genes: QTL82438.1

47. 2'-Deoxyguanosine 5'-diphosphate:oxidized-thioredoxin 2'-oxidoreductase (rxn05233_c0), EC 1.17.4.1
   GDP + trdrd => H2O + dGDP + trdox  (cytosol)
   Genes: QTL81343.1 or (QTL82317.1 and QTL82315.1 and QTL82316.1)

48. ATP diphosphohydrolase (diphosphate-forming) (rxn00063_c0), EC 3.6.1.8
   H2O + ATP => PPi + AMP + 2 H+  (cytosol)
   Genes: QTL82438.1

49. 2'-Deoxyinosine-5'-triphosphate pyrophosphohydrolase (rxn02518_c0), EC 3.6.1.-, 3.6.1.19
   dITP + H2O => dIMP + PPi + 2 H+  (cytosol)
   Genes: QTL81803.1

50. 2'-Deoxyadenosine 5'-triphosphate:oxydized-thioredoxin 2'-oxidoreductase (rxn05232_c0), EC 1.17.4.2
   ATP + trdrd => H2O + dATP + trdox  (cytosol)
   Genes: QTL81292.1

51. rxn04457 (rxn04457_c0)
   5-Hydroxy-2-oxo-4-ureido-2,5-dihydro-1H-imidazole-5-carboxylate => (R)-Allantoin + CO2  (cytosol)

52. ATP:GDP phosphotransferase (rxn00237_c0), EC 2.7.4.6
   ATP + GDP => ADP + GTP  (cytosol)

Genes: QTL81981.1, QTL82121.1, QTL80887.1, QTL81803.1, QTL81093.1, QTL81914.1, QTL81297.1, QTL82221.1, QTL82250.1, QTL82271.1, QTL81292.1, QTL82083.1, QTL81460.1, QTL81236.1, QTL82087.1, QTL81645.1, QTL82104.1, QTL81588.1, QTL82091.1, QTL82277.1, QTL80883.1, QTL82075.1, QTL82267.1, QTL82085.1, QTL82317.1, QTL82315.1, QTL82316.1, QTL81120.1, QTL81837.1, QTL82086.1, QTL82408.1, QTL82014.1, QTL82438.1, QTL82090.1, QTL81343.1, QTL82076.1